One subsystem of Path2Models BMID000000141805, a genome-scale metabolic model of Streptococcus agalactiae serotype V (strain ATCC BAA-611 / 2603 V/R): 43 reactions and 12 genes.
The model assigns no subsystems; reactions are grouped by the KEGG pathway of their KEGG reaction, so a group may be only a fragment of its pathway. Arrows are two-way because the pipeline did not curate directions.

- H(+) + NADH(2-) + trans-Hexadec-2-enoyl-[acp] <-> NAD(+) + palmitoyl-[acyl-carrier protein] in the intracellular. Hexadecanoyl-[acyl-carrier protein]:malonyl-CoA C-acyltransferase(decarboxylating, oxoacyl- and enoyl-reducing) (EC 1.3.1.9, 2.3.1.86), encoded by SAG0346.
- CO(2) + 3-Oxostearoyl-[acp] + holo-[acyl-carrier protein] <-> carboxyacetyl-[acyl-carrier protein] + palmitoyl-[acyl-carrier protein] in the intracellular. R07762 (EC 2.3.1.179, 2.3.1.199, 2.3.1.41), encoded by SAG0349.
- H(+) + trans-Hexadec-2-enoyl-[acp] + NADPH <-> NADP(+) + palmitoyl-[acyl-carrier protein] in the intracellular. Hexadecanoyl-[acyl-carrier protein:malonyl-CoA C-acyltransferase(decarboxylating, oxoacyl- and enoyl-reducing and thioester-hydrolysing) (EC 1.3.1.10, 2.3.1.85), encoded by SAG0346.
- H(+) + 3-Oxostearoyl-[acp] + NADPH <-> 3-Hydroxyoctadecanoyl-[acp] + NADP(+) in the intracellular. R07763 (EC 1.1.1.100), encoded by SAG0348 or SAG1544.
- H2O + (2E)-Octadecenoyl-[acp] <-> 3-Hydroxyoctadecanoyl-[acp] in the intracellular. R07764 (EC 4.2.1.134), encoded by SAG0351 or SAG0666.
- H(+) + 3-oxopalmitoyl-[acyl-carrier protein] + NADPH <-> (3R)-3-Hydroxypalmitoyl-[acyl-carrier protein] + NADP(+) in the intracellular. (3R)-3-Hydroxypalmitoyl-[acyl-carrier-protein]:NADP+ oxidoreductase (EC 1.1.1.100, 2.3.1.85, 2.3.1.86), encoded by SAG0348 or SAG1544.
- H2O + trans-Hexadec-2-enoyl-[acp] <-> (3R)-3-Hydroxypalmitoyl-[acyl-carrier protein] in the intracellular. (3R)-3-Hydroxypalmitoyl-[acyl-carrier-protein] hydro-lyase (EC 2.3.1.85, 2.3.1.86, 4.2.1.59, 4.2.1.61), encoded by SAG0351 or SAG0666.
- H(+) + 3-Oxotetradecanoyl-[acp] + NADPH <-> (3R)-3-Hydroxytetradecanoyl-[acyl-carrier protein] + NADP(+) in the intracellular. (3R)-3-Hydroxytetradecanoyl-[acyl-carrier-protein]:NADP+ oxidoreductase (EC 1.1.1.100, 2.3.1.85, 2.3.1.86), encoded by SAG0348 or SAG1544.
- H2O + trans-Tetradec-2-enoyl-[acp] <-> (3R)-3-Hydroxytetradecanoyl-[acyl-carrier protein] in the intracellular. (3R)-3-Hydroxypalmitoyl-[acyl-carrier-protein] hydro-lyase (EC 2.3.1.85, 2.3.1.86, 4.2.1.59, 4.2.1.61), encoded by SAG0351 or SAG0666.
- H(+) + 3-Oxododecanoyl-[acp] + NADPH <-> (R)-3-Hydroxydodecanoyl-[acp] + NADP(+) in the intracellular. (3R)-3-Hydroxydodecanoyl-[acyl-carrier-protein]:NADP+ oxidoreductase (EC 1.1.1.100, 2.3.1.85, 2.3.1.86), encoded by SAG0348 or SAG1544.
- H2O + trans-Dodec-2-enoyl-[acp] <-> (R)-3-Hydroxydodecanoyl-[acp] in the intracellular. (3R)-3-Hydroxybutanoyl-[acyl-carrier-protein] hydro-lyase (EC 2.3.1.85, 2.3.1.86, 4.2.1.58, 4.2.1.59, 4.2.1.60, 4.2.1.61), encoded by SAG0351 or SAG0666.
- H(+) + 3-Oxodecanoyl-[acp] + NADPH <-> (3R)-3-Hydroxydecanoyl-[acyl-carrier protein] + NADP(+) in the intracellular. (3R)-3-Hydroxydecanoyl-[acyl-carrier-protein]:NADP+ oxidoreductase (EC 1.1.1.100, 2.3.1.85, 2.3.1.86), encoded by SAG0348 or SAG1544.
- H2O + trans-Dec-2-enoyl-[acp] <-> (3R)-3-Hydroxydecanoyl-[acyl-carrier protein] in the intracellular. (3R)-3-Hydroxybutanoyl-[acyl-carrier-protein] hydro-lyase (EC 2.3.1.85, 2.3.1.86, 4.2.1.58, 4.2.1.59, 4.2.1.60, 4.2.1.61), encoded by SAG0351 or SAG0666.
- H(+) + 3-Oxooctanoyl-[acp] + NADPH <-> (3R)-3-Hydroxyoctanoyl-[acyl-carrier protein] + NADP(+) in the intracellular. (3R)-3-Hydroxyoctanoyl-[acyl-carrier-protein]:NADP+ oxidoreductase (EC 1.1.1.100, 2.3.1.85, 2.3.1.86), encoded by SAG0348 or SAG1544.
- H2O + trans-Oct-2-enoyl-[acp] <-> (3R)-3-Hydroxyoctanoyl-[acyl-carrier protein] in the intracellular. (3R)-3-Hydroxybutanoyl-[acyl-carrier-protein] hydro-lyase (EC 2.3.1.85, 2.3.1.86, 4.2.1.58, 4.2.1.59, 4.2.1.61), encoded by SAG0351 or SAG0666.
- H(+) + 3-Oxohexanoyl-[acp] + NADPH <-> (R)-3-Hydroxyhexanoyl-[acp] + NADP(+) in the intracellular. (3R)-3-Hydroxyhexanoyl-[acyl-carrier-protein]:NADP+ oxidoreductase (EC 1.1.1.100, 2.3.1.85, 2.3.1.86), encoded by SAG0348 or SAG1544.
- H2O + trans-Hex-2-enoyl-[acp] <-> (R)-3-Hydroxyhexanoyl-[acp] in the intracellular. (3R)-3-Hydroxybutanoyl-[acyl-carrier-protein] hydro-lyase (EC 2.3.1.85, 2.3.1.86, 4.2.1.58, 4.2.1.59), encoded by SAG0351 or SAG0666.
- H(+) + acetoacetyl-[acyl-carrier protein] + NADPH <-> NADP(+) + (3R)-3-Hydroxybutanoyl-[acyl-carrier protein] in the intracellular. (3R)-3-Hydroxybutanoyl-[acyl-carrier protein]:NADP+ oxidoreductase (EC 1.1.1.100, 2.3.1.85, 2.3.1.86), encoded by SAG0348 or SAG1544.
- H2O + But-2-enoyl-[acyl-carrier protein] <-> (3R)-3-Hydroxybutanoyl-[acyl-carrier protein] in the intracellular. (3R)-3-Hydroxybutanoyl-[acyl-carrier-protein] hydro-lyase (EC 4.2.1.58, 4.2.1.59), encoded by SAG0351 or SAG0666.
- H(+) + trans-Tetradec-2-enoyl-[acp] + NADPH <-> NADP(+) + myristoyl-[acyl-carrier protein] in the intracellular. Tetradecanoyl-[acyl-carrier protein]:malonyl-CoA C-acyltransferase(decarboxylating, oxoacyl- and enoyl-reducing and thioester-hydrolysing) (EC 1.3.1.10, 2.3.1.85), encoded by SAG0346.
- H(+) + NADH(2-) + trans-Tetradec-2-enoyl-[acp] <-> myristoyl-[acyl-carrier protein] + NAD(+) in the intracellular. Tetradecanoyl-[acyl-carrier protein]:malonyl-CoA C-acyltransferase(decarboxylating, oxoacyl- and enoyl-reducing) (EC 1.3.1.9, 2.3.1.86), encoded by SAG0346.
- CO(2) + 3-oxopalmitoyl-[acyl-carrier protein] + holo-[acyl-carrier protein] <-> carboxyacetyl-[acyl-carrier protein] + myristoyl-[acyl-carrier protein] in the intracellular. Tetradecanoyl-[acyl-carrier protein]:malonyl-[acyl-carrier-protein] C-acyltransferase (decarboxylating) (EC 2.3.1.179, 2.3.1.180, 2.3.1.41, 2.3.1.85, 2.3.1.86), encoded by SAG0349.
- acetyl-[acyl-carrier protein] + carboxyacetyl-[acyl-carrier protein] <-> acetoacetyl-[acyl-carrier protein] + CO(2) + holo-[acyl-carrier protein] in the intracellular. Acyl-[acyl-carrier-protein]:malonyl-[acyl-carrier-protein] C-acyltransferase (decarboxylating) (EC 2.3.1.179, 2.3.1.180, 2.3.1.41, 2.3.1.85, 2.3.1.86), encoded by SAG0344 or SAG0349.
- CoA + acetyl-[acyl-carrier protein] <-> acetyl-CoA(4-) + holo-[acyl-carrier protein] in the intracellular. acetyl-CoA:[acyl-carrier-protein] S-acetyltransferase (EC 2.3.1.179, 2.3.1.180, 2.3.1.38, 2.3.1.41, 2.3.1.85, 2.3.1.86), encoded by SAG0344.
- CO(2) + 3-Oxotetradecanoyl-[acp] + holo-[acyl-carrier protein] <-> carboxyacetyl-[acyl-carrier protein] + a dodecanoyl-[acp] in the intracellular. dodecanoyl-[acyl-carrier-protein]:malonyl-[acyl-carrier-protein] C-acyltransferase (decarboxylating) (EC 2.3.1.179, 2.3.1.180, 2.3.1.41, 2.3.1.85, 2.3.1.86), encoded by SAG0349.
- H(+) + NADH(2-) + trans-Dodec-2-enoyl-[acp] <-> a dodecanoyl-[acp] + NAD(+) in the intracellular. Dodecanoyl-[acyl-carrier protein]:malonyl-CoA C-acyltransferase(decarboxylating, oxoacyl- and enoyl-reducing) (EC 1.3.1.9, 2.3.1.86), encoded by SAG0346.
- H(+) + trans-Dodec-2-enoyl-[acp] + NADPH <-> NADP(+) + a dodecanoyl-[acp] in the intracellular. Dodecanoyl-[acyl-carrier protein]: malonyl-CoA C-acyltransferase(decarboxylating, oxoacyl- and enoyl-reducing and thioester-hydrolysing) (EC 1.3.1.10, 2.3.1.85), encoded by SAG0346.
- H2O + a dodecanoyl-[acp] <-> H(+) + laurate + holo-[acyl-carrier protein] in the intracellular. Dodecanoyl-[acyl-carrier-protein] hydrolase (EC 3.1.2.14, 3.1.2.21), no gene assigned.
- CO(2) + 3-Oxododecanoyl-[acp] + holo-[acyl-carrier protein] <-> decanoyl-[acyl-carrier protein] + carboxyacetyl-[acyl-carrier protein] in the intracellular. Decanoyl-[acyl-carrier protein]:malonyl-[acyl-carrier-protein] C-acyltransferase (decarboxylating) (EC 2.3.1.179, 2.3.1.180, 2.3.1.41, 2.3.1.85, 2.3.1.86), encoded by SAG0349.
- H(+) + NADH(2-) + trans-Dec-2-enoyl-[acp] <-> decanoyl-[acyl-carrier protein] + NAD(+) in the intracellular. Decanoyl-[acyl-carrier protein]:malonyl-CoA C-acyltransferase(decarboxylating, oxoacyl- and enoyl-reducing) (EC 1.3.1.9, 2.3.1.86), encoded by SAG0346.
- H(+) + trans-Dec-2-enoyl-[acp] + NADPH <-> decanoyl-[acyl-carrier protein] + NADP(+) in the intracellular. Decanoyl-[acyl-carrier protein]:malonyl-CoA C-acyltransferase(decarboxylating, oxoacyl- and enoyl-reducing and thioester-hydrolysing) (EC 1.3.1.10, 2.3.1.85), encoded by SAG0346.
- H(+) + trans-Oct-2-enoyl-[acp] + NADPH <-> NADP(+) + octanoyl-[acyl-carrier protein] in the intracellular. Octanoyl-[acyl-carrier protein]:malonyl-CoA C-acyltransferase(decarboxylating, oxoacyl- and enoyl-reducing and thioester-hydrolysing) (EC 1.3.1.10, 2.3.1.85), encoded by SAG0346.
- H(+) + trans-Hex-2-enoyl-[acp] + NADPH <-> Hexanoyl-[acp] + NADP(+) in the intracellular. Hexanoyl-[acyl-carrier protein]:oxoacyl- and enoyl-reducing and thioester-hydrolysing) (EC 1.3.1.10, 2.3.1.85), encoded by SAG0346.
- H(+) + NADH(2-) + trans-Hex-2-enoyl-[acp] <-> Hexanoyl-[acp] + NAD(+) in the intracellular. Hexanoyl-[acyl-carrier protein]:malonyl-CoA C-acyltransferase(decarboxylating, oxoacyl- and enoyl-reducing) (EC 1.3.1.9, 2.3.1.86), encoded by SAG0346.
- CO(2) + 3-Oxooctanoyl-[acp] + holo-[acyl-carrier protein] <-> carboxyacetyl-[acyl-carrier protein] + Hexanoyl-[acp] in the intracellular. hexanoyl-[acyl-carrier protein]:malonyl-[acyl-carrier-protein] C-acyltransferase (decarboxylating) (EC 2.3.1.179, 2.3.1.180, 2.3.1.41, 2.3.1.85, 2.3.1.86), encoded by SAG0349.
- CO(2) + 3-Oxodecanoyl-[acp] + holo-[acyl-carrier protein] <-> carboxyacetyl-[acyl-carrier protein] + octanoyl-[acyl-carrier protein] in the intracellular. Octanoyl-[acyl-carrier protein]:malonyl-[acyl-carrier-protein] C-acyltransferase (decarboxylating) (EC 2.3.1.179, 2.3.1.180, 2.3.1.41, 2.3.1.85, 2.3.1.86), encoded by SAG0349.
- CO(2) + 3-Oxohexanoyl-[acp] + holo-[acyl-carrier protein] <-> carboxyacetyl-[acyl-carrier protein] + Butyryl-[acp] in the intracellular. butyryl-[acyl-carrier protein]:malonyl-[acyl-carrier-protein] C-acyltransferase (decarboxylating) (EC 2.3.1.179, 2.3.1.180, 2.3.1.41, 2.3.1.85, 2.3.1.86), encoded by SAG0349.
- H(+) + NADH(2-) + But-2-enoyl-[acyl-carrier protein] <-> Butyryl-[acp] + NAD(+) in the intracellular. Butyryl-[acyl-carrier protein]:malonyl-CoA C-acyltransferase(decarboxylating, oxoacyl- and enoyl-reducing) (EC 1.3.1.9, 2.3.1.86), encoded by SAG0346.
- H(+) + But-2-enoyl-[acyl-carrier protein] + NADPH <-> Butyryl-[acp] + NADP(+) in the intracellular. Butyryl-[acyl-carrier protein]:malonyl-CoA C-acyltransferase(decarboxylating, oxoacyl- and enoyl-reducing and thioester-hydrolysing) (EC 1.3.1.10), encoded by SAG0346.
- H(+) + NADH(2-) + trans-Oct-2-enoyl-[acp] <-> NAD(+) + octanoyl-[acyl-carrier protein] in the intracellular. Octanoyl-[acyl-carrier protein]:malonyl-CoA C-acyltransferase(decarboxylating, oxoacyl- and enoyl-reducing) (EC 1.3.1.9, 2.3.1.86), encoded by SAG0346.
- H(+) + NADH(2-) + (2E)-Octadecenoyl-[acp] <-> Octadecanoyl-[acyl-carrier protein] + NAD(+) in the intracellular. R07765 (EC 1.3.1.93), encoded by SAG0346.
- CoA + carboxyacetyl-[acyl-carrier protein] <-> malonyl-CoA(5-) + holo-[acyl-carrier protein] in the intracellular. Malonyl-CoA:[acyl-carrier-protein] S-malonyltransferase (EC 2.3.1.0, 2.3.1.39, 2.3.1.85, 2.3.1.86), encoded by SAG0347.
- H(+) + malonyl-CoA(5-) + ADP + phosphate <-> acetyl-CoA(4-) + ATP + bicarbonate in the intracellular. Acetyl-CoA:carbon-dioxide ligase (ADP-forming) (EC 6.4.1.2), encoded by SAG0350 or SAG0352 or SAG0353 or SAG0354.

Subsystem: Fatty acid biosynthesis